starting_model (opencobra/cobratoolbox): Sphingolipid Metabolism
Organism: Homo sapiens
78 reactions and 39 genes.

- galactosyl glucosyl ceramide + UDPgalactose -> H+ + trihexosyl ceramide + UDP in the cytosol. Lactosylceramide 4-alpha-galactosyltransferase, encoded by A4GALT.
- H2O + sulfatide galactocerebroside -> H+ + D-galactosyl-N-acylsphingosine + Sulfate in the lysosome. Arylsulfatase A, encoded by ARSA.
- H2O + D-galactosyl-N-acylsphingosine -> N-acylsphingosine + D-Galactose in the lysosome. Galactocerebrosidase, encoded by GALC.
- H2O + N-acylsphingosine -> R total + sphingosine(1+) in the lysosome. N-acylsphingosine amidohydrolase, encoded by (ASAH1) or (ASAH1).
- UDPgalactose + D-glucosyl-N-acylsphingosine -> galactosyl glucosyl ceramide + H+ + UDP in the Golgi apparatus. UDP-GlcNAc:betaGal beta-1,3-N-acetylglucosaminyltransferase 3, Golgi apparatus, encoded by B3GNT3.
- galactosyl glucosyl ceramide + UDPgalactose -> H+ + trihexosyl ceramide + UDP in the Golgi apparatus. Lactosylceramide 4-alpha-galactosyltransferase, encoded by A4GALT.
- trihexosyl ceramide + UDP-N-acetyl-D-galactosamine -> H+ + UDP + globoside in the Golgi apparatus. Beta-1,3-galactosyltransferase 3, encoded by (B3GALNT1) or (B3GALNT1) or (B3GALNT1) or (B3GALNT1).
- UDPgalactose + globoside -> H+ + UDP + galactosylgloboside in the Golgi apparatus. Beta-1,3-galactosyltransferase 5, encoded by (B3GALT5) or (B3GALT5) or (B3GALT5) or (B3GALT5) or (B3GALT5).
- UDP-N-acetyl-D-glucosamine + galactosylgloboside -> H+ + UDP + GlcNAc-Gal globoside in the Golgi apparatus. UDP-GlcNAc:betaGal beta-1,3-N-acetylglucosaminyltransferase 3, Golgi apparatus, encoded by B3GNT3.
- UDPgalactose + GlcNAc-Gal globoside -> H+ + UDP + Gal-GlcNAc-Gal globoside in the Golgi apparatus. UDP-GlcNAc:betaGal beta-1,3-N-acetylglucosaminyltransferase 3, Golgi apparatus, encoded by B3GNT3.
- galactosylgloboside + GDP-L-fucose -> H+ + GDP + fucosyl galactosylgloboside in the Golgi apparatus. Galactoside 2-alpha-L-fucosyltransferase 1, encoded by FUT1.
- galactosylgloboside + CMP-N-acetyl-beta-neuraminate(2-) -> H+ + CMP + sialyl galactosylgloboside in the Golgi apparatus. Beta-galactoside alpha-2,3-sialyltransferase, Golgi apparatus, encoded by ST3GAL2.
- CMP-N-acetyl-beta-neuraminate(2-) + sialyl galactosylgloboside -> H+ + sialyl (1,3) sialyl (2,6) galactosylgloboside + CMP in the Golgi apparatus. Alpha-N-acetylgalactosaminide alpha-2,6-sialyltransferase 2, encoded by ST6GALNAC2.
- CMP-N-acetyl-beta-neuraminate(2-) + sialyl galactosylgloboside -> H+ + sialyl (2,3) sialyl (2,6) galactosylgloboside + CMP in the Golgi apparatus. Alpha-N-acetylgalactosaminide alpha-2,6-sialyltransferase 2, encoded by ST6GALNAC2.
- CMP-N-acetyl-beta-neuraminate(2-) + sialyl galactosylgloboside -> H+ + disialyl galactosylgloboside + CMP in the Golgi apparatus. Beta-galactoside alpha-2,3-sialyltransferase, encoded by ST8SIA1.
- N-Acetyl-D-galactosamine + globoside -> beta GalNAc globoside + H2O in the Golgi apparatus. UDP-GlcNAc:betaGal beta-1,3-N-acetylglucosaminyltransferase 3, Golgi apparatus, encoded by B3GNT3.
- UDP-N-acetyl-D-galactosamine + globoside -> H+ + UDP + alpha GalNAc globoside in the Golgi apparatus. Globoside alpha-1,3-N-acetylgalactosaminyltransferase 1, encoded by GBGT1.
- UDPgalactose + trihexosyl ceramide -> H+ + UDP + Gal-Gal-Gal-Glc-Cer in the Golgi apparatus. UDP-GlcNAc:betaGal beta-1,3-N-acetylglucosaminyltransferase 3, Golgi apparatus, encoded by B3GNT3.
- UDPgalactose + Gal-Gal-Gal-Glc-Cer -> H+ + UDP + Gal-Gal-Gal-Gal-Glc-Cer in the Golgi apparatus. UDP-GlcNAc:betaGal beta-1,3-N-acetylglucosaminyltransferase 3, Golgi apparatus, encoded by B3GNT3.
- UDPgalactose + Gal-Gal-Gal-Gal-Glc-Cer -> H+ + UDP + Gal-Gal-Gal-Gal-Gal-Glc-Cer in the Golgi apparatus. UDP-GlcNAc:betaGal beta-1,3-N-acetylglucosaminyltransferase 3, Golgi apparatus, encoded by B3GNT3.
- galactosyl glucosyl ceramide + UDP-N-acetyl-D-galactosamine -> H+ + UDP + GA2 in the Golgi apparatus. Beta-1,4 N-acetylgalactosaminyltransferase, encoded by B4GALNT1.
- UDPgalactose + GA2 -> H+ + UDP + gibberellin A1(1-) in the Golgi apparatus. Beta-1,3-galactosyltransferase 4, encoded by B3GALT4.
- gibberellin A1(1-) + CMP-N-acetyl-beta-neuraminate(2-) -> H+ + CMP + GM1b in the Golgi apparatus. CMP-N-acetylneuraminate-beta-galactosamide-alpha-2,3-sialyltransferase, Golgi apparatus, encoded by ST3GAL2.
- CMP-N-acetyl-beta-neuraminate(2-) + GM1b -> H+ + CMP + GD1a (homo sapiens) in the Golgi apparatus. Alpha-N-acetylgalactosaminide alpha-2,6-sialyltransferase 3, encoded by (ST6GALNAC3) or (ST6GALNAC6) or (ST6GALNAC5).
- CMP-N-acetyl-beta-neuraminate(2-) + GD1a (homo sapiens) -> H+ + CMP + GT1aalpha in the Golgi apparatus. Alpha-N-acetylgalactosaminide alpha-2,6-sialyltransferase 2, encoded by ST6GALNAC2.
- CMP-N-acetyl-beta-neuraminate(2-) + GT1aalpha -> H+ + CMP + GQ1balpha in the Golgi apparatus. Alpha-N-acetylgalactosaminide alpha-2,6-sialyltransferase 2, encoded by ST6GALNAC2.
- CMP-N-acetyl-beta-neuraminate(2-) + GM1b -> H+ + CMP + GD1c in the Golgi apparatus. Beta-galactoside alpha-2,3-sialyltransferase, encoded by ST8SIA5.
- GA2 + CMP-N-acetyl-beta-neuraminate(2-) -> H+ + GM2alpha + CMP in the Golgi apparatus. Alpha-N-acetylgalactosaminide alpha-2,6-sialyltransferase 2, encoded by ST6GALNAC2.
- UDPgalactose + GM2alpha -> H+ + UDP + GM1alpha in the Golgi apparatus. UDP-GlcNAc:betaGal beta-1,3-N-acetylglucosaminyltransferase 3, Golgi apparatus, encoded by B3GNT3.
- GM1alpha + CMP-N-acetyl-beta-neuraminate(2-) -> H+ + CMP + GD1beta in the Golgi apparatus. Alpha-N-acetylgalactosaminide alpha-2,6-sialyltransferase 2, encoded by ST6GALNAC2.
- galactosyl glucosyl ceramide + CMP-N-acetyl-beta-neuraminate(2-) -> H+ + CMP + alpha-N-acetylneuraminosyl-(2->3)-beta-D-galactosyl-(1->4)-beta-D-glucosylceramide(1-) in the Golgi apparatus. Lactosylceramide alpha-2,3-sialyltransferase, Golgi apparatus, encoded by ST3GAL5.
- UDP-N-acetyl-D-galactosamine + alpha-N-acetylneuraminosyl-(2->3)-beta-D-galactosyl-(1->4)-beta-D-glucosylceramide(1-) -> H+ + UDP + N-acetyl-beta-D-galactosaminyl-(1->4)-[alpha-N-acetylneuraminosyl-(2->3)]-beta-D-galactosyl-beta-D-glucosyl-(1<->1)-ceramide anion in the Golgi apparatus. Beta-1,4 N-acetylgalactosaminyltransferase, encoded by B4GALNT1.
- UDPgalactose + N-acetyl-beta-D-galactosaminyl-(1->4)-[alpha-N-acetylneuraminosyl-(2->3)]-beta-D-galactosyl-beta-D-glucosyl-(1<->1)-ceramide anion -> H+ + UDP + ganglioside GM1 in the Golgi apparatus. Beta-1,3-galactosyltransferase 4, encoded by B3GALT4.
- ganglioside GM1 + CMP-N-acetyl-beta-neuraminate(2-) -> H+ + CMP + N-acetylneuraminosyl-D-galactosyl-N-acetyl-D-galactosaminyl-(N-acetylneuraminosyl)-D-galactosyl-D-glucosylceramide dianion in the Golgi apparatus. CMP-N-acetylneuraminate-beta-galactosamide-alpha-2,3-sialyltransferase, Golgi apparatus, encoded by ST3GAL2.
- CMP-N-acetyl-beta-neuraminate(2-) + N-acetylneuraminosyl-D-galactosyl-N-acetyl-D-galactosaminyl-(N-acetylneuraminosyl)-D-galactosyl-D-glucosylceramide dianion -> H+ + CMP + GT1aalpha in the Golgi apparatus. Sialytransferase 7 ((alpha-N-acetylneuraminyl 2,3-betagalactosyl-1,3)-N-acetyl galactosaminide alpha-2,6-sialytransferase) F, encoded by ST6GALNAC6.
- CMP-N-acetyl-beta-neuraminate(2-) + N-acetylneuraminosyl-D-galactosyl-N-acetyl-D-galactosaminyl-(N-acetylneuraminosyl)-D-galactosyl-D-glucosylceramide dianion -> H+ + CMP + GT1a in the Golgi apparatus. Beta-galactoside alpha-2,3-sialyltransferase, encoded by ST8SIA5.
- CMP-N-acetyl-beta-neuraminate(2-) + alpha-N-acetylneuraminosyl-(2->3)-beta-D-galactosyl-(1->4)-beta-D-glucosylceramide(1-) -> H+ + CMP + GD3 in the Golgi apparatus. Beta-galactoside alpha-2,3-sialyltransferase, encoded by ST8SIA1.
- UDP-N-acetyl-D-galactosamine + GD3 -> H+ + UDP + GD2 in the Golgi apparatus. Beta-1,4 N-acetylgalactosaminyltransferase, encoded by B4GALNT1.
- UDPgalactose + GD2 -> H+ + UDP + GD1b in the Golgi apparatus. Beta-1,3-galactosyltransferase 4, encoded by B3GALT4.
- GD1b + CMP-N-acetyl-beta-neuraminate(2-) -> H+ + CMP + GT1b in the Golgi apparatus. CMP-N-acetylneuraminate-beta-galactosamide-alpha-2,3-sialyltransferase, Golgi apparatus, encoded by ST3GAL2.
- CMP-N-acetyl-beta-neuraminate(2-) + GT1b -> H+ + CMP + GQ1balpha in the Golgi apparatus. Sialytransferase 7 ((alpha-N-acetylneuraminyl 2,3-betagalactosyl-1,3)-N-acetyl galactosaminide alpha-2,6-sialytransferase) F, encoded by ST6GALNAC6.
- CMP-N-acetyl-beta-neuraminate(2-) + GT1b -> H+ + CMP + GQ1b in the Golgi apparatus. Beta-galactoside alpha-2,3-sialyltransferase, encoded by ST8SIA5.
- Acetyl-CoA + GD3 -> CoA + 9-O-Acetylated GD3 in the Golgi apparatus. Ganglioside O-acetylation, encoded by SLC33A1.
- CMP-N-acetyl-beta-neuraminate(2-) + GD3 -> H+ + CMP + GT3 in the Golgi apparatus. Beta-galactoside alpha-2,3-sialyltransferase, encoded by ST8SIA5.
- UDP-N-acetyl-D-galactosamine + GT3 -> H+ + UDP + GT2 in the Golgi apparatus. Beta-1,4 N-acetylgalactosaminyltransferase, encoded by B4GALNT1.
- UDPgalactose + GT2 -> H+ + UDP + GT1c in the Golgi apparatus. Beta-1,3-galactosyltransferase 4, encoded by B3GALT4.
- GT1c + CMP-N-acetyl-beta-neuraminate(2-) -> H+ + CMP + GQ1c in the Golgi apparatus. Alpha-N-acetylgalactosaminide alpha-2,6-sialyltransferase 2, encoded by ST6GALNAC2.
- CMP-N-acetyl-beta-neuraminate(2-) + GQ1c -> H+ + CMP + GP1c in the Golgi apparatus. Alpha-N-acetylgalactosaminide alpha-2,6-sialyltransferase 2, encoded by ST6GALNAC2.
- CMP-N-acetyl-beta-neuraminate(2-) + GQ1c -> H+ + CMP + GP1c alpha in the Golgi apparatus. Beta-galactoside alpha-2,3-sialyltransferase, encoded by ST8SIA5.
- Acetyl-CoA + GT3 -> CoA + 9-O-Acetylated GT3 in the Golgi apparatus. Ganglioside O-acetylation, encoded by SLC33A1.
- D-galactosyl-N-acylsphingosine + 3'-Phosphoadenylyl sulfate -> H+ + Adenosine 3',5'-bisphosphate + sulfatide galactocerebroside in the Golgi apparatus. Galactosylceramide sulfotransferase, encoded by GAL3ST1.
- Digalactosylceramide + 3'-Phosphoadenylyl sulfate -> H+ + Digalactosylceramidesulfate + Adenosine 3',5'-bisphosphate in the Golgi apparatus. Galactosylceramide sulfotransferase (EC 2.8.2.11), encoded by GAL3ST1.
- Acetyl-CoA + GD3 -> CoA + 9-O-Acetylated GD3 in the cytosol. Ganglioside O-acetylation, encoded by SLC33A1.
- Acetyl-CoA + GT3 -> CoA + 9-O-Acetylated GT3 in the cytosol. Ganglioside O-acetylation, encoded by SLC33A1.
- H2O + D-glucosyl-N-acylsphingosine -> D-glucose + N-acylsphingosine in the cytosol. Glucosylceramidase, encoded by (GBA1) or (GBA1) or (GBA1) or (GBA1) or (GBA1).
- ATP(4-) + N-acylsphingosine -> H+ + ADP + ceramide 1-phosphate(2-) in the cytosol. Ceramide kinase, encoded by (CERK) or (CERK).
- Phosphatidylcholine + N-acylsphingosine -> diglyceride + sphingomyelin betaine in the cytosol. Sphingomyelin synthase (homo sapiens), encoded by SGMS1.
- H2O + sphingomyelin betaine -> R total + sphingosylphosphorylcholine in the cytosol. Sphingomyelin deacylase, no gene assigned.
- H2O + sphingosylphosphorylcholine -> H+ + choline phosphate(1-) + sphingosine(1+) in the cytosol. Sphingomyelinase, no gene assigned.
- ATP(4-) + sphingosine(1+) -> H+ + ADP + sphingosine 1-phosphate(1-) in the cytosol. Sphingosine kinase (EC 2.7.1.91), encoded by SPHK2.
- H2O + Digalactosylceramide -> D-galactosyl-N-acylsphingosine + D-Galactose in the lysosome. Galactosidase, alpha, encoded by GLA.
- H2O + galactosyl glucosyl ceramide -> D-Galactose + D-glucosyl-N-acylsphingosine in the lysosome. Beta-galactosidase, encoded by (CTSA) and (GLB1) and (GALNS) and (NEU1) or (CTSA) and (GLB1).
- H2O + D-glucosyl-N-acylsphingosine -> N-acylsphingosine + D-glucose in the lysosome. Glucosylceramidase, encoded by (GBA1) or (GBA1) or (GBA1) or (GBA1) or (GBA1).
- H+ + beta GalNAc globoside + UDP -> globoside + UDP-N-acetyl-D-galactosamine in the lysosome. N-acetylgalactosaminidase, beta-, no gene assigned.
- H+ + alpha GalNAc globoside + UDP -> globoside + UDP-N-acetyl-D-galactosamine in the lysosome. N-acetylgalactosaminidase, alpha-, encoded by NAGA.
- H2O + (2S,3R)-2-azaniumyl-3-hydroxyoctadecyl phosphate -> phosphate + sphinganine(1+) in the endoplasmic reticulum. Sphingoid base phosphate phosphatase  sphinganine 1 phosphatase   endoplasmic reticulum (EC 3.1.3, 3.1.3.-, 3.1.3.4), encoded by SGPP1.
- H2O + sphingosine 1-phosphate(1-) -> phosphate + sphingosine(1+) in the endoplasmic reticulum. Sphingoid base-phosphate phosphatase (sphinganine 1-phosphatase), endoplasmic reticulum (EC 3.1.3.4), encoded by SGPP1.
- H+ + L-serine + Palmitoyl-CoA (n-C16:0CoA) -> CO2 + (2S)-1-hydroxy-3-oxooctadecan-2-aminium + CoA in the cytosol. Serine C palmitoyltransferase (EC 2.3.1.50), encoded by SPTLC1 and SPTLC2.
- H+ + NADPH + (2S)-1-hydroxy-3-oxooctadecan-2-aminium -> NADP+ + sphinganine(1+) in the cytosol. 3 Dehydrosphinganine reductase (EC 1.1.1.102), encoded by KDSR.
- sphinganine(1+) + R total Coenzyme A -> H+ + CoA + dihydroceramide in the cytosol. Dihydrosphingosine N-acyltransferase, no gene assigned.
- NADP+ + dihydroceramide -> H+ + NADPH + N-acylsphingosine in the cytosol. Dihydroceramide desaturase, encoded by (DEGS1) or (DEGS1).
- dihydroceramide + FAD -> N-acylsphingosine + FADH2 in the cytosol. Dihydroceramide desaturase, encoded by (DEGS1) or (DEGS1).
- ATP(4-) + sphinganine(1+) -> H+ + ADP + (2S,3R)-2-azaniumyl-3-hydroxyoctadecyl phosphate in the cytosol. Sphingolipid long chain base kinase  sphinganine (EC 2.7.1.91), encoded by SPHK2.
- (2S,3R)-2-azaniumyl-3-hydroxyoctadecyl phosphate -> O-phosphonatoethanaminium(1-) + hexadecanal in the endoplasmic reticulum. Sphingosine-1-phosphate lyase 1 (EC 4.1.2.27), encoded by SGPL1.
- H2O + sphingosine 1-phosphate(1-) -> H+ + O-phosphonatoethanaminium(1-) + Hexadecanoate (n-C16:0) in the endoplasmic reticulum. Sphingosine-1-phosphate lyase, encoded by SGPL1.
- H2O + sphingomyelin betaine -> H+ + N-acylsphingosine + choline phosphate(1-) in the Golgi apparatus. Sphingomyelin phosphodiesterase 3, neutral membrane (neutral sphingomyelinase II), encoded by (SMPD3) or (SMPD3).
- H2O + sphingomyelin betaine -> H+ + N-acylsphingosine + choline phosphate(1-) in the lysosome. Sphingomyelin phosphodiesterase 3, neutral membrane (neutral sphingomyelinase II), encoded by (SMPD3) or (SMPD3).
- N-acylsphingosine + UDPglucose -> H+ + D-glucosyl-N-acylsphingosine + UDP in the endoplasmic reticulum. Ceramide glucosyltransferase, encoded by UGCG.